Tyrosine, Tryptophan, and Phenylalanine Metabolism in Escherichia coli (genome 562.59070)
Subsystem of BiGGr 562_59070, a genome-scale metabolic model of Escherichia coli (genome 562.59070). It holds 24 reactions and 24 genes.
The model file names no subsystems; reactions are grouped by the subsystem or pathway that their identifiers have in BiGG, VMH, KEGG or MetaCyc, so a group may be only a fragment of its pathway.

1. 3-deoxy-D-arabino-heptulosonate 7-phosphate synthetase, EC 2.5.1.54
   D-erythrose 4-phosphate(2-) + H2O + phosphonatoenolpyruvate -> 7-phospho-2-dehydro-3-deoxy-D-arabino-heptonate + phosphate  (cytosol)
   Genes: LKCBGMGM_01183 or LKCBGMGM_03232 or LKCBGMGM_02039
   Rhea 14717

2. 3-dehydroquinate synthase, EC 4.2.3.4
   7-phospho-2-dehydro-3-deoxy-D-arabino-heptonate -> 3-dehydroquinate + phosphate  (cytosol)
   Genes: LKCBGMGM_00340
   Rhea 21968

3. 3-dehydroquinate dehydratase, irreversible, EC 4.2.1.10
   3-dehydroquinate -> 3-dehydroshikimate + H2O  (cytosol)
   Genes: LKCBGMGM_02050
   Rhea 21096

4. shikimate dehydrogenase, EC 1.1.1.25, 1.1.1.282
   3-dehydroshikimate + hydron + NADPH(4-) <-> NADP(3-) + shikimate  (cytosol)
   Genes: LKCBGMGM_00434 or LKCBGMGM_02051
   Rhea 17737

5. Quinate dehydrogenase (NADP)
   NADP(3-) + (-)-quinic acid -> 3-dehydroquinate + 2 hydron + NADPH(4-)  (cytosol)
   Genes: LKCBGMGM_02051
   Rhea 18425

6. indole-3-glycerol-phosphate synthase, EC 4.1.1.48
   1-(2-carboxylatophenylamino)-1-deoxy-D-ribulose 5-phosphate(3-) + hydron -> (1S,2R)-1-C-(indol-3-yl)glycerol 3-phosphate(2-) + CO2 + H2O  (cytosol)
   Genes: LKCBGMGM_02574
   Rhea 23476

7. tryptophan synthase (indoleglycerol phosphate), EC 4.1.2.8, 4.2.1.20
   (1S,2R)-1-C-(indol-3-yl)glycerol 3-phosphate(2-) -> glyceraldehyde 3-phosphate(2-) + 3H-indole  (cytosol)
   Genes: LKCBGMGM_02576 and LKCBGMGM_02575

8. Tryptophanase (L-tryptophan), EC 4.1.99.1
   H2O + L-tryptophan zwitterion <-> 3H-indole + ammonium + pyruvate  (cytosol)
   Genes: LKCBGMGM_04726

9. tryptophan synthase (indole), EC 4.2.1.122, 4.2.1.20
   3H-indole + L-serine -> H2O + L-tryptophan zwitterion  (cytosol)
   Genes: LKCBGMGM_02576 and LKCBGMGM_02575

10. tryptophan synthase (indoleglycerol phosphate), EC 4.2.1.20
   (1S,2R)-1-C-(indol-3-yl)glycerol 3-phosphate(2-) + L-serine -> glyceraldehyde 3-phosphate(2-) + H2O + L-tryptophan zwitterion  (cytosol)
   Genes: LKCBGMGM_02576 and LKCBGMGM_02575

11. prephenate dehydratase, EC 4.2.1.51, 4.2.1.91
   hydron + prephenate(2-) -> CO2 + H2O + keto-phenylpyruvate  (cytosol)
   Genes: LKCBGMGM_01185

12. phenylalanine transaminase, EC 2.6.1.1, 2.6.1.5, 2.6.1.57
   2-oxoglutarate(2-) + L-phenylalanine zwitterion <-> L-glutamate(1-) + keto-phenylpyruvate  (cytosol)
   Genes: LKCBGMGM_04359 or LKCBGMGM_03012 or LKCBGMGM_04663
   Rhea 25152

13. tyrosine transaminase, EC 2.6.1.1, 2.6.1.5, 2.6.1.57
   2-oxoglutarate(2-) + L-tyrosine <-> 3-(4-hydroxyphenyl)pyruvate + L-glutamate(1-)  (cytosol)
   Genes: LKCBGMGM_04359 or LKCBGMGM_03012 or LKCBGMGM_04663
   Rhea 15093

14. shikimate kinase, EC 2.7.1.71
   ATP(4-) + shikimate -> ADP(3-) + hydron + 3-phosphonatoshikimate(3-)  (cytosol)
   Genes: LKCBGMGM_00339 or LKCBGMGM_03626
   Rhea 13121

15. 3-phosphoshikimate 1-carboxyvinyltransferase, EC 2.5.1.19
   phosphonatoenolpyruvate + 3-phosphonatoshikimate(3-) <-> 5-O-(1-carboxylatovinyl)-3-phosphonatoshikimate + phosphate  (cytosol)
   Genes: LKCBGMGM_03032
   Rhea 21256

16. chorismate synthase, EC 4.2.3.5
   5-O-(1-carboxylatovinyl)-3-phosphonatoshikimate -> chorismate(2-) + phosphate  (cytosol)
   Genes: LKCBGMGM_01436
   Rhea 21020

17. anthranilate synthase, EC 4.1.3.27
   chorismate(2-) + L-glutamine -> anthranilate + L-glutamate(1-) + hydron + pyruvate  (cytosol)
   Genes: LKCBGMGM_02573 and LKCBGMGM_02572
   Rhea 21732

18. anthranilate phosphoribosyltransferase, EC 2.4.2.18
   anthranilate + 5-O-phosphonato-alpha-D-ribofuranosyl diphosphate(5-) -> diphosphate(3-) + N-(5-phosphonato-beta-D-ribosyl)anthranilate  (cytosol)
   Genes: LKCBGMGM_02573
   Rhea 11768

19. phosphoribosylanthranilate isomerase (irreversible), EC 5.3.1.24
   N-(5-phosphonato-beta-D-ribosyl)anthranilate -> 1-(2-carboxylatophenylamino)-1-deoxy-D-ribulose 5-phosphate(3-)  (cytosol)
   Genes: LKCBGMGM_02574
   Rhea 21540

20. acetyl-CoA:anthranilate acetyltransferase
   acetyl-CoA(4-) + anthranilate -> N-acetylanthranilate + coenzyme A(4-)  (cytosol)
   Genes: LKCBGMGM_02315
   Rhea 28550

21. chorismate mutase, EC 5.4.99.5
   chorismate(2-) -> prephenate(2-)  (cytosol)
   Genes: LKCBGMGM_01185 or LKCBGMGM_01184

22. prephenate dehydrogenase, EC 1.3.1.12
   NAD(1-) + prephenate(2-) -> 3-(4-hydroxyphenyl)pyruvate + CO2 + NADH(2-)  (cytosol)
   Genes: LKCBGMGM_01184

23. phospho-L-tyrosine phosphatase (periplasmic)
   H2O + O(4)-phosphonatotyrosine(2-) -> phosphate + L-tyrosine  (periplasm)
   Genes: LKCBGMGM_04357

24. Quinate dehydrogenase, EC 1.1.1.24, 1.1.1.282
   NAD(1-) + (-)-quinic acid -> 3-dehydroquinate + 2 hydron + NADH(2-)  (cytosol)
   Genes: LKCBGMGM_02051
   Rhea 22364